122 (SBRG/bigg_models): Glycolysis/Gluconeogenesis
Organism: an organism or community that the file does not name
22 reactions and 32 genes.

- D-Glycerate 2-phosphate <-> H2O + Phosphoenolpyruvate in the cytosol. Enolase (EC 4.2.1.11), encoded by EC042_2978.
- ADP + H+ + Phosphoenolpyruvate -> Pyruvate + ATP in the cytosol. Pyruvate kinase (EC 2.7.1.40), encoded by EC042_2021 or EC042_1843.
- CoA + Pyruvate + NAD+ -> NADH + CO2 + Acetyl-CoA in the cytosol. Pyruvate dehydrogenase (EC 1.2.1, 1.2.1.51, 1.2.4.1), encoded by EC042_0113 and EC042_0114 and EC042_0115.
- Pyruvate + H2O + ATP -> Phosphate + 2 H+ + Phosphoenolpyruvate + AMP in the cytosol. Phosphoenolpyruvate synthase (EC 2.7.9.2), encoded by EC042_1869.
- H2O + D-Glucose 1-phosphate -> Phosphate + D-Glucose in the periplasm. Glucose-1-phosphatase (EC 3.1.3.10), encoded by EC042_1078.
- D-Glycerate 2-phosphate <-> 3-Phospho-D-glycerate in the cytosol. Phosphoglycerate mutase (EC 5.4.2.1, 5.4.2.11, 5.4.2.12), encoded by EC042_3922 or EC042_4892 or EC042_0775.
- ATP + 3-Phospho-D-glycerate <-> ADP + 3-Phospho-D-glyceroyl phosphate in the cytosol. Phosphoglycerate kinase (EC 2.7.2.3), encoded by EC042_3135.
- Phosphate + Glyceraldehyde 3-phosphate + NAD+ <-> H+ + 3-Phospho-D-glyceroyl phosphate + NADH in the cytosol. Glyceraldehyde-3-phosphate dehydrogenase (EC 1.2.1.12, 1.2.1.59), encoded by EC042_1945.
- D-Fructose 6-phosphate <-> Dihydroxyacetone + Glyceraldehyde 3-phosphate in the cytosol. Fructose 6-phosphate aldolase (EC 4.1.2), encoded by EC042_0914 or EC042_4322.
- D-Fructose 1,6-bisphosphate <-> Glyceraldehyde 3-phosphate + Dihydroxyacetone phosphate in the cytosol. Fructose-bisphosphate aldolase (EC 4.1.2.13), encoded by EC042_2329 or EC042_1939 or EC042_3134.
- Dihydroxyacetone phosphate <-> Glyceraldehyde 3-phosphate in the cytosol. Triose-phosphate isomerase (EC 5.3.1.1), encoded by EC042_4293.
- H2O + D-Fructose 1,6-bisphosphate -> Phosphate + D-Fructose 6-phosphate in the cytosol. Fructose-bisphosphatase (EC 3.1.3.11), encoded by EC042_4299 or EC042_4710 or EC042_3139.
- D-Fructose 6-phosphate + ATP -> D-Fructose 1,6-bisphosphate + H+ + ADP in the cytosol. Phosphofructokinase (EC 2.7.1.11), encoded by EC042_4290 or EC042_1888.
- D-Glucose 6-phosphate <-> D-Fructose 6-phosphate in the cytosol. Glucose-6-phosphate isomerase (EC 5.3.1.9), encoded by EC042_4395.
- H2O + D-Glucose 6-phosphate -> Phosphate + D-Glucose in the cytosol. Glucose-6-phosphate phosphatase (EC 3.1.3.58, 3.1.3.9), encoded by EC042_0911.
- ATP + D-Glucose -> H+ + ADP + D-Glucose 6-phosphate in the cytosol. Hexokinase (D-glucose:ATP) (EC 2.7.1.1, 2.7.1.2), encoded by EC042_2607.
- Glycogen -> branching glycogen in the cytosol. 1,4-alpha-glucan branching enzyme (glycogen -> bglycogen) (EC 2.4.1.18), encoded by EC042_3699.
- Phosphate + branching glycogen -> D-Glucose 1-phosphate in the cytosol. Glycogen phosphorylase (EC 2.4.1.1), encoded by EC042_3678.
- D-Glucose 1-phosphate + ATP + H+ -> ADPglucose + Diphosphate in the cytosol. Glucose-1-phosphate adenylyltransferase (EC 2.7.7.27), encoded by EC042_3697.
- ADPglucose -> ADP + H+ + Glycogen in the cytosol. Glycogen synthase (ADPGlc) (EC 2.4.1.21), encoded by EC042_3696.
- Glycogen + Phosphate -> D-Glucose 1-phosphate in the cytosol. Glycogen phosphorylase, encoded by EC042_3678.
- branching glycogen -> Glycogen in the cytosol. Glycogen debranching enzyme (bglycogen -> glycogen) (EC 2.4.1.18), encoded by EC042_3698.

Genes: EC042_2978, EC042_0914, EC042_4322, EC042_2329, EC042_1939, EC042_3134, EC042_4299, EC042_4710, EC042_3139, EC042_1078, EC042_0911, EC042_1945, EC042_3699, EC042_3678, EC042_3696, EC042_3698, EC042_3697, EC042_2607, EC042_0113, EC042_0114, EC042_0115, EC042_4290, EC042_1888, EC042_4395, EC042_3135, EC042_3922, EC042_4892, EC042_0775, EC042_1869, EC042_2021, EC042_1843, EC042_4293